Lactobacillus plantarum strain NAB1 (Tjmoutinho/Lactobacillus): Streptomycin biosynthesis
Organism: Lactiplantibacillus plantarum
4 reactions and 6 genes.
The model file names no subsystems; reactions are grouped by the subsystem or pathway that their identifiers have in BiGG, VMH, KEGG or MetaCyc, so a group may be only a fragment of its pathway.

reaction | equation | compartment | EC | gene rule | PMID
rxn01997_c: dTDPglucose 4,6-hydro-lyase | dTDPglucose → H2O + dTDP-4-oxo-6-deoxy-D-glucose | cytosol | 4.2.1.46 | 1590_._226_._peg_._410 or 1590_._226_._peg_._411 | -
rxn00883_c: 1D-myo-Inositol 3-phosphate phosphohydrolase | H2O + Inositol 3-phosphate → Phosphate + L-Inositol | cytosol | 3.1.3.25 | 1590_._226_._peg_._1344 | -
rxn01593_c: ATP:streptomycin 6-phosphotransferase | ATP + Streptomycin ⇌ ADP + Streptomycin 6-phosphate | cytosol | 2.7.1.72 | 1590_._226_._peg_._2609 or 1590_._226_._peg_._843 | -
rxn00216_c: ATP:D-glucose 6-phosphotransferase | ATP + D-Glucose ⇌ ADP + H+ + D-glucose-6-phosphate | cytosol | 2.7.1.1, 2.7.1.2 | 1590_._226_._peg_._1511 | -

Genes: 1590_._226_._peg_._410, 1590_._226_._peg_._411, 1590_._226_._peg_._1344, 1590_._226_._peg_._2609, 1590_._226_._peg_._843, 1590_._226_._peg_._1511